Pathway: Biosynthesis of secondary metabolites - Haemophilus haemolyticus (part 2 of 2)
KEGG pathway hhz01110
Organism: Haemophilus haemolyticus (Prokaryotes > Bacteria > other Gammaproteobacteria > Haemophilus)
Genes are placed on KEGG's reference pathway by orthology. The organism may not use every step.

## Further reactions
  trans,trans-Farnesyl diphosphate <=> di-trans,poly-cis-Undecaprenyl diphosphate. trans,trans-Farnesyl diphosphate + 8 Isopentenyl diphosphate <=> di-trans,poly-cis-Undecaprenyl diphosphate + 8 Diphosphate (R06447, EC 2.5.1.31). Catalysed by undecaprenyl diphosphate synthase: uppS (NCTC10839_00869).
  trans,trans-Farnesyl diphosphate <=> all-trans-Octaprenyl diphosphate. trans,trans-Farnesyl diphosphate + 5 Isopentenyl diphosphate <=> all-trans-Octaprenyl diphosphate + 5 Diphosphate (R09248, EC 2.5.1.90). Catalysed by octaprenyl-diphosphate synthase: ispB (NCTC10839_00799).
  Acyl-carrier protein + Malonyl-CoA <=> Malonyl-[acyl-carrier protein]. Malonyl-CoA + Acyl-carrier protein <=> CoA + Malonyl-[acyl-carrier protein] (R01626, EC 2.3.1.39). Catalysed by [acyl-carrier-protein] S-malonyltransferase: fabD (NCTC10839_01836).
  Acetyl-CoA <=> Malonyl-CoA. ATP + Acetyl-CoA + HCO3- <=> ADP + Orthophosphate + Malonyl-CoA (R00742, EC 6.4.1.2). Catalysed by acetyl-CoA carboxylase, biotin carboxylase subunit: accC (NCTC10839_00716); acetyl-CoA carboxylase carboxyl transferase subunit alpha: accA (NCTC10839_00064); acetyl-CoA carboxylase carboxyl transferase subunit beta: accD (NCTC10839_01675); acetyl-CoA carboxylase biotin carboxyl carrier protein: accB (NCTC10839_00717).
  Malonyl-CoA <=> Dodecanoyl-[acyl-carrier protein]. Malonyl-CoA + Acetyl-CoA <=> Dodecanoyl-[acyl-carrier protein] (R11671). Catalysed by 3-oxoacyl-[acyl-carrier protein] reductase: fabG (NCTC10839_01835); enoyl-[acyl-carrier protein] reductase I: fabI (NCTC10839_01168); [acyl-carrier-protein] S-malonyltransferase: fabD.
  L-Aspartate <=> Oxaloacetate. L-Aspartate + 2-Oxoglutarate <=> Oxaloacetate + L-Glutamate (R00355, EC 2.6.1.1). Catalysed by aspartate aminotransferase: aspC.
  Oxaloacetate <=> Phosphoenolpyruvate. ATP + Oxaloacetate <=> ADP + Phosphoenolpyruvate + CO2 (R00341, EC 4.1.1.49). Catalysed by phosphoenolpyruvate carboxykinase (ATP): pckA (NCTC10839_00290).
  Pyruvate <=> Phosphoenolpyruvate. ATP + Pyruvate <=> ADP + Phosphoenolpyruvate (R00200, EC 2.7.1.40). Catalysed by pyruvate kinase: pykA (NCTC10839_01282).
  Pyruvate <=> Acetyl-CoA. Pyruvate + CoA + NAD+ <=> Acetyl-CoA + CO2 + NADH + H+ (R00209, EC 1.2.1.104). Catalysed by pyruvate dehydrogenase E1 component: aceE (NCTC10839_01701); dihydrolipoyl dehydrogenase: lpdA; pyruvate dehydrogenase E2 component (dihydrolipoyllysine-residue acetyltransferase): aceF (NCTC10839_01702).
  L-Tyrosine <=> 3-(4-Hydroxyphenyl)pyruvate. L-Tyrosine + 2-Oxoglutarate <=> 3-(4-Hydroxyphenyl)pyruvate + L-Glutamate (R00734, EC 2.6.1.1, 2.6.1.9). Catalysed by aspartate aminotransferase: aspC; histidinol-phosphate aminotransferase: hisC2.
  Dimethylallyl diphosphate <=> tRNA containing 6-isopentenyladenosine. Dimethylallyl diphosphate + tRNA adenine <=> Diphosphate + tRNA containing 6-isopentenyladenosine (R01122, EC 2.5.1.75). Catalysed by tRNA dimethylallyltransferase: miaA (NCTC10839_01023).
  Dimethylallyl diphosphate <=> 1-Hydroxy-2-methyl-2-butenyl 4-diphosphate. Dimethylallyl diphosphate + 2 Oxidized ferredoxin + H2O <=> 1-Hydroxy-2-methyl-2-butenyl 4-diphosphate + 2 Reduced ferredoxin + 2 H+ (R08210, EC 1.17.7.4). Catalysed by 4-hydroxy-3-methylbut-2-en-1-yl diphosphate reductase: ispH.
  Menaquinone <=> Menaquinol. Menaquinone + H+ + NADH <=> Menaquinol + NAD+ (R02964, EC 1.6.5.2). Catalysed by NAD(P)H dehydrogenase (quinone): kefF (NCTC10839_01321); NAD(P)H dehydrogenase (quinone): qorB (NCTC10839_00486).
  Phylloquinol <=> Phylloquinone. Phylloquinone + NADH + H+ <=> Phylloquinol + NAD+ (R03816, EC 1.6.5.2). Catalysed by NAD(P)H dehydrogenase (quinone): kefF; NAD(P)H dehydrogenase (quinone): qorB.
  L-Valine <=> 3-Methyl-2-oxobutanoic acid. L-Valine + Pyruvate <=> 3-Methyl-2-oxobutanoic acid + L-Alanine (R01215, EC 2.6.1.66). Catalysed by alanine-synthesizing transaminase: NCTC10839_00881.
  2-Oxoglutarate <=> Succinyl-CoA. 2-Oxoglutarate + CoA + NAD+ <=> Succinyl-CoA + CO2 + NADH + H+ (R08549, EC 1.2.1.105). Catalysed by 2-oxoglutarate dehydrogenase E1 component: sucA (NCTC10839_01214); dihydrolipoyl dehydrogenase: lpdA; 2-oxoglutarate dehydrogenase E2 component (dihydrolipoamide succinyltransferase): sucB (NCTC10839_01215).
  L-Glutamate <=> L-Glutamyl 5-phosphate. ATP + L-Glutamate <=> ADP + L-Glutamyl 5-phosphate (R00239, EC 2.7.2.11). Catalysed by glutamate 5-kinase: proB (NCTC10839_00130).
  Heme <=> Biliverdin-IX-delta. Heme + 3 Reduced acceptor + 3 Oxygen <=> Biliverdin-IX-delta + CO + Fe2+ + 3 Acceptor + 3 H2O (R11816, EC 1.14.99.58). Catalysed by heme oxygenase (biliverdin-IX-beta and delta-forming): NCTC10839_00117.
  3-Phospho-D-glycerate <=> 3-Phospho-D-glyceroyl phosphate. ATP + 3-Phospho-D-glycerate <=> ADP + 3-Phospho-D-glyceroyl phosphate (R01512, EC 2.7.2.3). Catalysed by phosphoglycerate kinase: pgk (NCTC10839_00621).
  3-Phospho-D-glycerate <=> 3-Phosphonooxypyruvate. 3-Phospho-D-glycerate + NAD+ <=> 3-Phosphonooxypyruvate + NADH + H+ (R01513, EC 1.1.1.95). Catalysed by D-3-phosphoglycerate dehydrogenase / 2-oxoglutarate reductase: serA (NCTC10839_00350).
  L-Serine <=> Pyruvate. L-Serine <=> Pyruvate + Ammonia (R00220, EC 4.3.1.17, 4.3.1.19). Catalysed by L-serine dehydratase: sdaA (NCTC10839_00844); threonine dehydratase: ilvA (NCTC10839_00366).
  L-Serine <=> O-Phospho-L-serine. O-Phospho-L-serine + H2O <=> L-Serine + Orthophosphate (R00582, EC 3.1.3.3). Catalysed by phosphoserine phosphatase: serB (NCTC10839_00739).
  O-Phospho-L-serine <=> 3-Phosphonooxypyruvate. O-Phospho-L-serine + 2-Oxoglutarate <=> 3-Phosphonooxypyruvate + L-Glutamate (R04173, EC 2.6.1.52). Catalysed by phosphoserine aminotransferase: serC (NCTC10839_01120).
  L-Cystathionine <=> L-Homocysteine. L-Cystathionine + H2O <=> L-Homocysteine + Ammonia + Pyruvate (R01286, EC 4.4.1.13). Catalysed by cysteine-S-conjugate beta-lyase: metC (NCTC10839_01802); cysteine-S-conjugate beta-lyase: patB (NCTC10839_00259).
  L-Homocysteine <=> L-Methionine. 5-Methyltetrahydrofolate + L-Homocysteine <=> Tetrahydrofolate + L-Methionine (R00946, EC 2.1.1.13). Catalysed by 5-methyltetrahydrofolate--homocysteine methyltransferase: metH (NCTC10839_00235).
  2-(2'-Methylthio)ethylmalic acid <=> 3-(2'-Methylthio)ethylmalic acid (R08620, EC 4.2.1.170). Catalysed by 3-isopropylmalate/(R)-2-methylmalate dehydratase large subunit: leuC.
  2-Oxo-5-methylthiopentanoic acid <=> Homomethionine. 2-Oxo-5-methylthiopentanoic acid + L-Amino acid <=> Homomethionine + 2-Oxo acid (R08622, EC 2.6.1.-). Catalysed by branched-chain amino acid aminotransferase: ilvE.
  L-Homocysteine <=> L-Methionine. 5-Methyltetrahydropteroyltri-L-glutamate + L-Homocysteine <=> Tetrahydropteroyltri-L-glutamate + L-Methionine (R04405, EC 2.1.1.14). Catalysed by 5-methyltetrahydropteroyltriglutamate--homocysteine methyltransferase: metE_1 (NCTC10839_00993), metE_2 (NCTC10839_01598).
  2-Phospho-D-glycerate <=> Phosphoenolpyruvate. 2-Phospho-D-glycerate <=> Phosphoenolpyruvate + H2O (R00658, EC 4.2.1.11). Catalysed by enolase 1/2/3: eno (NCTC10839_00177).
  2-Phospho-D-glycerate <=> 3-Phospho-D-glycerate (R01518, EC 5.4.2.11). Catalysed by 2,3-bisphosphoglycerate-dependent phosphoglycerate mutase: gpmA (NCTC10839_00661).
  Ammonia <=> Carbamoyl phosphate. ATP + Ammonia + HCO3- <=> ADP + Carbamoyl phosphate + H2O (R00150, EC 2.7.2.2). Catalysed by carbamate kinase: arcC1 (NCTC10839_00454).
  L-Proline <=> (S)-1-Pyrroline-5-carboxylate. L-Proline + NAD+ <=> (S)-1-Pyrroline-5-carboxylate + NADH + H+ (R01248, EC 1.5.1.2). Catalysed by pyrroline-5-carboxylate reductase: proC (NCTC10839_00181).
  L-Proline <=> (S)-1-Pyrroline-5-carboxylate. L-Proline + NADP+ <=> (S)-1-Pyrroline-5-carboxylate + NADPH + H+ (R01251, EC 1.5.1.2). Catalysed by pyrroline-5-carboxylate reductase: proC.
  ATP + Glycerol <=> ADP + sn-Glycerol 3-phosphate (R00847, EC 2.7.1.30). Catalysed by glycerol kinase: glpK (NCTC10839_00516).
  CDP-diacylglycerol <=> Phosphatidylserine. CDP-diacylglycerol + L-Serine <=> CMP + Phosphatidylserine (R01800, EC 2.7.8.8). Catalysed by CDP-diacylglycerol---serine O-phosphatidyltransferase: pssA (NCTC10839_00187).
  Phosphatidylserine <=> Phosphatidylethanolamine. Phosphatidylserine <=> Phosphatidylethanolamine + CO2 (R02055, EC 4.1.1.65). Catalysed by phosphatidylserine decarboxylase: psd (NCTC10839_01842).
  Phosphatidate <=> CDP-diacylglycerol. CTP + Phosphatidate <=> Diphosphate + CDP-diacylglycerol (R01799, EC 2.7.7.41). Catalysed by phosphatidate cytidylyltransferase: cdsA_1 (NCTC10839_00870), cdsA_2 (NCTC10839_01068).
  Phosphatidate <=> 1-Acyl-sn-glycerol 3-phosphate. Phosphatidate + CoA <=> 1-Acyl-sn-glycerol 3-phosphate + Acyl-CoA (R02241, EC 2.3.1.51). Catalysed by 1-acyl-sn-glycerol-3-phosphate acyltransferase: plsC (NCTC10839_00427).
  1,2-Diacyl-sn-glycerol <=> Phosphatidate. ATP + 1,2-Diacyl-sn-glycerol <=> ADP + Phosphatidate (R02240, EC 2.7.1.107). Catalysed by diacylglycerol kinase (ATP): dgkA (NCTC10839_00145).
  ADP <=> ATP. ATP + NDP <=> ADP + Nucleoside triphosphate (R00331, EC 2.7.4.6). Catalysed by nucleoside-diphosphate kinase: ndk (NCTC10839_00792).
  L-Glutamate 5-semialdehyde <=> L-Glutamyl 5-phosphate. L-Glutamate 5-semialdehyde + Orthophosphate + NADP+ <=> L-Glutamyl 5-phosphate + NADPH + H+ (R03313, EC 1.2.1.41). Catalysed by glutamate-5-semialdehyde dehydrogenase: proA (NCTC10839_01695).
  sn-Glycerol 3-phosphate <=> Glycerone phosphate. sn-Glycerol 3-phosphate + FAD <=> Glycerone phosphate + FADH2 (R00848, EC 1.1.5.3). Catalysed by glycerol-3-phosphate dehydrogenase: glpA (NCTC10839_00512); glycerol-3-phosphate dehydrogenase subunit B: glpB (NCTC10839_00511); glycerol-3-phosphate dehydrogenase subunit C: glpC (NCTC10839_00510).
  sn-Glycerol 3-phosphate <=> 1-Acyl-sn-glycerol 3-phosphate. sn-Glycerol 3-phosphate + Acyl-CoA <=> 1-Acyl-sn-glycerol 3-phosphate + CoA (R00851, EC 2.3.1.15). Catalysed by glycerol-3-phosphate O-acyltransferase: plsB (NCTC10839_00415).
  sn-Glycerol 3-phosphate <=> 1-Acyl-sn-glycerol 3-phosphate. Acyl phosphate + sn-Glycerol 3-phosphate <=> 1-Acyl-sn-glycerol 3-phosphate + Orthophosphate (R12241, EC 2.3.1.275). Catalysed by acyl phosphate:glycerol-3-phosphate acyltransferase: plsY (NCTC10839_00241).
  D-Ribulose 5-phosphate <=> D-Xylulose 5-phosphate (R01529, EC 5.1.3.1). Catalysed by ribulose-phosphate 3-epimerase: rpe (NCTC10839_00396).
  D-Fructose 6-phosphate <=> D-Fructose 1,6-bisphosphate. ATP + D-Fructose 6-phosphate <=> ADP + D-Fructose 1,6-bisphosphate (R00756, EC 2.7.1.11). Catalysed by 6-phosphofructokinase 1: pfkA (NCTC10839_00011).
  D-Fructose 1,6-bisphosphate <=> Glycerone phosphate + D-Glyceraldehyde 3-phosphate (R01068, EC 4.1.2.13). Catalysed by fructose-bisphosphate aldolase, class II: fbaA (NCTC10839_00622).
  D-Glyceraldehyde 3-phosphate <=> Glycerone phosphate (R01015, EC 5.3.1.1). Catalysed by triosephosphate isomerase (TIM): tpiA (NCTC10839_00469).
  D-Glyceraldehyde 3-phosphate <=> 3-Phospho-D-glyceroyl phosphate. D-Glyceraldehyde 3-phosphate + Orthophosphate + NAD+ <=> 3-Phospho-D-glyceroyl phosphate + NADH + H+ (R01061, EC 1.2.1.12). Catalysed by glyceraldehyde 3-phosphate dehydrogenase (phosphorylating): gapA (NCTC10839_01153).
  D-Glyceraldehyde 3-phosphate + D-Fructose 6-phosphate <=> D-Erythrose 4-phosphate + D-Xylulose 5-phosphate. D-Fructose 6-phosphate + D-Glyceraldehyde 3-phosphate <=> D-Erythrose 4-phosphate + D-Xylulose 5-phosphate (R01067, EC 2.2.1.1). Catalysed by transketolase: tktA (NCTC10839_00737).
  D-Glyceraldehyde 3-phosphate + Sedoheptulose 7-phosphate <=> D-Xylulose 5-phosphate + D-Ribose 5-phosphate. Sedoheptulose 7-phosphate + D-Glyceraldehyde 3-phosphate <=> D-Ribose 5-phosphate + D-Xylulose 5-phosphate (R01641, EC 2.2.1.1). Catalysed by transketolase: tktA.
  D-Ribose 5-phosphate <=> 5-Phospho-alpha-D-ribose 1-diphosphate. ATP + D-Ribose 5-phosphate <=> AMP + 5-Phospho-alpha-D-ribose 1-diphosphate (R01049, EC 2.7.6.1). Catalysed by ribose-phosphate pyrophosphokinase: prs (NCTC10839_01254).
  D-Ribose 5-phosphate <=> D-Ribulose 5-phosphate (R01056, EC 5.3.1.6). Catalysed by ribose 5-phosphate isomerase A: rpiA (NCTC10839_00349).
  D-Glyceraldehyde 3-phosphate + Sedoheptulose 7-phosphate <=> D-Erythrose 4-phosphate + D-Fructose 6-phosphate. Sedoheptulose 7-phosphate + D-Glyceraldehyde 3-phosphate <=> D-Erythrose 4-phosphate + D-Fructose 6-phosphate (R08575, EC 2.2.1.2). Catalysed by transaldolase: talB (NCTC10839_00271).
  D-Fructose 6-phosphate <=> D-Fructose 1,6-bisphosphate. D-Fructose 1,6-bisphosphate + H2O <=> D-Fructose 6-phosphate + Orthophosphate (R00762, EC 3.1.3.11). Catalysed by fructose-1,6-bisphosphatase II: glpX (NCTC10839_00538); fructose-1,6-bisphosphatase I: fbp (NCTC10839_01226).
  2-Oxoadipate <=> Glutaryl-CoA. 2-Oxoadipate + CoA + NAD+ <=> Glutaryl-CoA + CO2 + NADH + H+ (R01933, EC 1.2.1.-). Catalysed by dihydrolipoyl dehydrogenase: lpdA; 2-oxoglutarate dehydrogenase E2 component (dihydrolipoamide succinyltransferase): sucB.
  Indole <=> L-Tryptophan. L-Serine + Indole <=> L-Tryptophan + H2O (R00674, EC 4.2.1.20). Catalysed by tryptophan synthase alpha chain: trpA; tryptophan synthase beta chain: trpB.
  Prephenate <=> 3-(4-Hydroxyphenyl)pyruvate. Prephenate + NAD+ <=> 3-(4-Hydroxyphenyl)pyruvate + CO2 + NADH + H+ (R01728, EC 1.3.1.12). Catalysed by chorismate mutase / prephenate dehydrogenase: tyrA.
  (S)-Malate <=> Fumarate. (S)-Malate <=> Fumarate + H2O (R01082, EC 4.2.1.2). Catalysed by fumarate hydratase, class II: fumC (NCTC10839_01593).
  alpha-D-Glucose 6-phosphate <=> beta-D-Glucose 6-phosphate (R02739, EC 5.1.3.15, 5.3.1.9). Catalysed by glucose-6-phosphate 1-epimerase: yeaD (NCTC10839_01420); glucose-6-phosphate isomerase: pgi (NCTC10839_01279).
  beta-D-Glucose 6-phosphate <=> D-Glucono-1,5-lactone 6-phosphate. beta-D-Glucose 6-phosphate + NADP+ <=> D-Glucono-1,5-lactone 6-phosphate + NADPH + H+ (R02736, EC 1.1.1.363, 1.1.1.49). Catalysed by glucose-6-phosphate 1-dehydrogenase: zwf (NCTC10839_00387).
  D-Glucono-1,5-lactone 6-phosphate <=> 6-Phospho-D-gluconate. D-Glucono-1,5-lactone 6-phosphate + H2O <=> 6-Phospho-D-gluconate (R02035, EC 3.1.1.31). Catalysed by 6-phosphogluconolactonase: pgl (NCTC10839_00386).
  6-Phospho-D-gluconate <=> D-Ribulose 5-phosphate. 6-Phospho-D-gluconate + NADP+ <=> D-Ribulose 5-phosphate + CO2 + NADPH + H+ (R01528, EC 1.1.1.44). Catalysed by 6-phosphogluconate dehydrogenase: yqjI (NCTC10839_00383).
  6-Phospho-D-gluconate <=> D-Ribulose 5-phosphate. 6-Phospho-D-gluconate + NAD+ <=> D-Ribulose 5-phosphate + CO2 + NADH + H+ (R10221, EC 1.1.1.343). Catalysed by 6-phosphogluconate dehydrogenase: yqjI.
  beta-D-Glucose 6-phosphate <=> D-Glucono-1,5-lactone 6-phosphate. beta-D-Glucose 6-phosphate + NAD+ <=> D-Glucono-1,5-lactone 6-phosphate + NADH + H+ (R10907, EC 1.1.1.363). Catalysed by glucose-6-phosphate 1-dehydrogenase: zwf.
  alpha-D-Glucose 6-phosphate <=> beta-D-Fructose 6-phosphate (R02740, EC 5.3.1.9). Catalysed by glucose-6-phosphate isomerase: pgi.
  alpha-D-Glucose 6-phosphate <=> D-Fructose 6-phosphate (R13199, EC 5.3.1.9). Catalysed by glucose-6-phosphate isomerase: pgi.
  D-Glucose 6-phosphate <=> D-Fructose 6-phosphate (R00771, EC 5.3.1.9). Catalysed by glucose-6-phosphate isomerase: pgi.
  1D-myo-Inositol 3-phosphate <=> myo-Inositol. 1D-myo-Inositol 3-phosphate + H2O <=> myo-Inositol + Orthophosphate (R01187, EC 3.1.3.25). Catalysed by myo-inositol-1(or 4)-monophosphatase: suhB (NCTC10839_01848).
  Starch <=> D-Glucose 1-phosphate. Starch + Orthophosphate <=> Amylose + D-Glucose 1-phosphate (R02111, EC 2.4.1.1). Catalysed by glycogen phosphorylase: malP (NCTC10839_01537); 4-alpha-glucanotransferase: malQ (NCTC10839_01542).
  L-Homoserine <=> O-Succinyl-L-homoserine. Succinyl-CoA + L-Homoserine <=> CoA + O-Succinyl-L-homoserine (R01777, EC 2.3.1.46). Catalysed by homoserine O-acetyltransferase/O-succinyltransferase: metX (NCTC10839_01672).
  O-Succinyl-L-homoserine <=> Succinate + L-Cystathionine. O-Succinyl-L-homoserine + L-Cysteine <=> L-Cystathionine + Succinate (R03260, EC 2.5.1.48). Catalysed by cystathionine gamma-synthase: metI_2 (NCTC10839_00989).
  Succinate <=> Succinyl-CoA. ATP + Succinate + CoA <=> ADP + Orthophosphate + Succinyl-CoA (R00405, EC 6.2.1.5). Catalysed by succinyl-CoA synthetase alpha subunit: sucD (NCTC10839_01738); succinyl-CoA synthetase beta subunit: sucC (NCTC10839_01739).
  Succinate <=> Fumarate. Quinone + Succinate <=> Hydroquinone + Fumarate (R02164, EC 1.3.5.1). Catalysed by succinate dehydrogenase flavoprotein subunit: frdA (NCTC10839_00059); succinate dehydrogenase iron-sulfur subunit: frdB (NCTC10839_00058); succinate dehydrogenase subunit C: frdC (NCTC10839_00057); succinate dehydrogenase subunit D: frdD (NCTC10839_00056).
  L-Threonine <=> 2-Oxobutanoate. L-Threonine <=> 2-Oxobutanoate + Ammonia (R00996, EC 4.3.1.19). Catalysed by threonine dehydratase: ilvA.
  Fe-coproporphyrin III <=> Coproporphyrin III. Fe-coproporphyrin III + 2 H+ <=> Coproporphyrin III + Fe2+ (R11329, EC 4.99.1.9). Catalysed by protoporphyrin/coproporphyrin ferrochelatase: hemH.
  Aminofructose 6-phosphate <=> Iminoerythrose 4-phosphate. Aminofructose 6-phosphate + D-Ribose 5-phosphate <=> Iminoerythrose 4-phosphate + Sedoheptulose 7-phosphate (R06590, EC 2.2.1.1). Catalysed by transketolase: tktA.
  AMP <=> ADP. ATP + AMP <=> 2 ADP (R00127, EC 2.7.4.3). Catalysed by adenylate kinase: adk (NCTC10839_00904).
  IMP <=> 1-(5'-Phosphoribosyl)-5-formamido-4-imidazolecarboxamide. IMP + H2O <=> 1-(5'-Phosphoribosyl)-5-formamido-4-imidazolecarboxamide (R01127, EC 3.5.4.10). Catalysed by phosphoribosylaminoimidazolecarboxamide formyltransferase / IMP cyclohydrolase: purH (NCTC10839_00892).
  IMP <=> Xanthosine 5'-phosphate. IMP + NAD+ + H2O <=> Xanthosine 5'-phosphate + NADH + H+ (R01130, EC 1.1.1.205). Catalysed by IMP dehydrogenase: guaB (NCTC10839_00098).
  Xanthosine 5'-phosphate <=> Xanthine. Xanthosine 5'-phosphate + Diphosphate <=> Xanthine + 5-Phospho-alpha-D-ribose 1-diphosphate (R02142, EC 2.4.2.22, 2.4.2.8). Catalysed by hypoxanthine phosphoribosyltransferase: hpt (NCTC10839_01106); xanthine phosphoribosyltransferase: gpt (NCTC10839_00465).
  Xanthosine 5'-phosphate <=> Xanthosine. Xanthosine 5'-phosphate + H2O <=> Xanthosine + Orthophosphate (R02719, EC 3.1.3.5). Catalysed by 5'/3'-nucleotidase: surE (NCTC10839_00522); 5'-nucleotidase / UDP-sugar diphosphatase: NCTC10839_00806.
  Xanthosine <=> Xanthine. Xanthosine + Orthophosphate <=> Xanthine + alpha-D-Ribose 1-phosphate (R02297, EC 2.4.2.1). Catalysed by purine-nucleoside phosphorylase: deoD (NCTC10839_00627).
  L-Asparagine <=> L-Aspartate. ATP + L-Aspartate + Ammonia <=> AMP + Diphosphate + L-Asparagine (R00483, EC 6.3.1.1). Catalysed by aspartate--ammonia ligase: asnA (NCTC10839_00394).
  L-Asparagine <=> L-Aspartate. L-Asparagine + H2O <=> L-Aspartate + Ammonia (R00485, EC 3.5.1.1). Catalysed by L-asparaginase: ansB (NCTC10839_00381).
  5-Phosphoribosylamine <=> 5-Phospho-alpha-D-ribose 1-diphosphate. 5-Phosphoribosylamine + Diphosphate + L-Glutamate <=> L-Glutamine + 5-Phospho-alpha-D-ribose 1-diphosphate + H2O (R01072, EC 2.4.2.14). Catalysed by amidophosphoribosyltransferase: purF (NCTC10839_01727).
  L-Leucine <=> 4-Methyl-2-oxopentanoate. L-Leucine + 2-Oxoglutarate <=> 4-Methyl-2-oxopentanoate + L-Glutamate (R01090, EC 2.6.1.42). Catalysed by branched-chain amino acid aminotransferase: ilvE.
  alpha-D-Glucose <=> beta-D-Glucose (R01602, EC 5.1.3.3). Catalysed by aldose 1-epimerase: galM (NCTC10839_00042).
  5-Phosphoribosylamine <=> 5'-Phosphoribosylglycinamide. ATP + 5-Phosphoribosylamine + Glycine <=> ADP + Orthophosphate + 5'-Phosphoribosylglycinamide (R04144, EC 6.3.4.13). Catalysed by phosphoribosylamine---glycine ligase: purD (NCTC10839_00893).
  5'-Phosphoribosyl-N-formylglycinamide <=> 2-(Formamido)-N1-(5'-phosphoribosyl)acetamidine. ATP + 5'-Phosphoribosyl-N-formylglycinamide + L-Glutamine + H2O <=> ADP + Orthophosphate + 2-(Formamido)-N1-(5'-phosphoribosyl)acetamidine + L-Glutamate (R04463, EC 6.3.5.3). Catalysed by phosphoribosylformylglycinamidine synthase: purL (NCTC10839_00418).
  2-(Formamido)-N1-(5'-phosphoribosyl)acetamidine <=> Aminoimidazole ribotide. ATP + 2-(Formamido)-N1-(5'-phosphoribosyl)acetamidine <=> ADP + Orthophosphate + Aminoimidazole ribotide (R04208, EC 6.3.3.1). Catalysed by phosphoribosylformylglycinamidine cyclo-ligase: purM (NCTC10839_00071).
  Aminoimidazole ribotide <=> 5-Carboxyamino-1-(5-phospho-D-ribosyl)imidazole. ATP + Aminoimidazole ribotide + HCO3- <=> ADP + Orthophosphate + 5-Carboxyamino-1-(5-phospho-D-ribosyl)imidazole (R07404, EC 6.3.4.18). Catalysed by 5-(carboxyamino)imidazole ribonucleotide synthase: purK (NCTC10839_01602).
  5-Carboxyamino-1-(5-phospho-D-ribosyl)imidazole <=> 1-(5-Phospho-D-ribosyl)-5-amino-4-imidazolecarboxylate (R07405, EC 5.4.99.18). Catalysed by 5-(carboxyamino)imidazole ribonucleotide mutase: purE (NCTC10839_01601).
  1-(5-Phospho-D-ribosyl)-5-amino-4-imidazolecarboxylate <=> 1-(5'-Phosphoribosyl)-5-amino-4-(N-succinocarboxamide)-imidazole. ATP + 1-(5-Phospho-D-ribosyl)-5-amino-4-imidazolecarboxylate + L-Aspartate <=> ADP + Orthophosphate + 1-(5'-Phosphoribosyl)-5-amino-4-(N-succinocarboxamide)-imidazole (R04591, EC 6.3.2.6). Catalysed by phosphoribosylaminoimidazole-succinocarboxamide synthase: purC (NCTC10839_01175).
  1-(5'-Phosphoribosyl)-5-amino-4-(N-succinocarboxamide)-imidazole <=> 1-(5'-Phosphoribosyl)-5-amino-4-imidazolecarboxamide. 1-(5'-Phosphoribosyl)-5-amino-4-(N-succinocarboxamide)-imidazole <=> Fumarate + 1-(5'-Phosphoribosyl)-5-amino-4-imidazolecarboxamide (R04559, EC 4.3.2.2). Catalysed by adenylosuccinate lyase: purB (NCTC10839_00571).
  1-(5'-Phosphoribosyl)-5-amino-4-imidazolecarboxamide <=> 1-(5'-Phosphoribosyl)-5-formamido-4-imidazolecarboxamide. 10-Formyltetrahydrofolate + 1-(5'-Phosphoribosyl)-5-amino-4-imidazolecarboxamide <=> Tetrahydrofolate + 1-(5'-Phosphoribosyl)-5-formamido-4-imidazolecarboxamide (R04560, EC 2.1.2.3). Catalysed by phosphoribosylaminoimidazolecarboxamide formyltransferase / IMP cyclohydrolase: purH.
  5'-Phosphoribosylglycinamide <=> 5'-Phosphoribosyl-N-formylglycinamide. Formate + ATP + 5'-Phosphoribosylglycinamide <=> ADP + Orthophosphate + 5'-Phosphoribosyl-N-formylglycinamide (R06974, EC 6.3.1.21). Catalysed by phosphoribosylglycinamide formyltransferase 2: purT (NCTC10839_00369).
  UDP-glucose <=> D-Glucose 1-phosphate. UTP + D-Glucose 1-phosphate <=> Diphosphate + UDP-glucose (R00289, EC 2.7.7.9). Catalysed by UTP--glucose-1-phosphate uridylyltransferase: galU (NCTC10839_00287).
  Enzyme N6-(dihydrolipoyl)lysine + NAD+ <=> Enzyme N6-(lipoyl)lysine + NADH + H+ (R07618, EC 1.8.1.4). Catalysed by dihydrolipoyl dehydrogenase: lpdA.

## Other genes on the map
  glpE (NCTC10839_00543): Thiosulfate sulfurtransferase glpE [K02439; EC 2.8.1.1]
  plsX (NCTC10839_01838): Phosphate acyltransferase [K03621; EC 2.3.1.274]

## Modules complete in this genome
  Valine/isoleucine biosynthesis, pyruvate => valine / 2-oxobutanoate => isoleucine (M00019)
  Cysteine biosynthesis, serine => cysteine (M00021)
  Shikimate pathway, phosphoenolpyruvate + erythrose-4P => chorismate (M00022)
  Tryptophan biosynthesis, chorismate => tryptophan (M00023)
  Threonine biosynthesis, aspartate => homoserine => threonine (M00018)
  Leucine biosynthesis, 2-oxoisovalerate => 2-oxoisocaproate (M00432)

## Related pathways
  Glycolysis / Gluconeogenesis; Citrate cycle (TCA cycle); Pentose phosphate pathway; Ubiquinone and other terpenoid-quinone biosynthesis; Arginine biosynthesis; Purine metabolism; Alanine, aspartate and glutamate metabolism; Glycine, serine and threonine metabolism; Monobactam biosynthesis; Cysteine and methionine metabolism; Valine, leucine and isoleucine degradation; Valine, leucine and isoleucine biosynthesis; Lysine biosynthesis; Carbapenem biosynthesis; Tryptophan metabolism; Phenylalanine, tyrosine and tryptophan biosynthesis; Novobiocin biosynthesis; Cyanoamino acid metabolism; Starch and sucrose metabolism; Glycerophospholipid metabolism; Glyoxylate and dicarboxylate metabolism; Butanoate metabolism; Riboflavin metabolism; Pantothenate and CoA biosynthesis; Porphyrin metabolism; Terpenoid backbone biosynthesis; Biosynthesis of various plant secondary metabolites
